acIB-AMD-7 (celawson87/reverseEcology): Vitamin B6 metabolism
Organism: an organism or community that the file does not name
6 reactions and 7 genes.
The model file names no subsystems; reactions are grouped by the subsystem or pathway that their identifiers have in BiGG, VMH, KEGG or MetaCyc, so a group may be only a fragment of its pathway.

- H2O + 4-(Phosphonooxy)-threonine -> Phosphate + H+ + 4-Hydroxy-L-threonine in the cytosol. O-Phospho-4-hydroxy-L-threonine phospho-lyase (adding water) (EC 4.2.3.1), encoded by acIB-AMD-7_CDS_1800 or acIB-AMD-7_CDS_1974.
- H2O + O2 + Pyridoxamine phosphate -> NH3 + Pyridoxal phosphate + H2O2 in the cytosol. Pyridoxamine-5'-phosphate:oxygen oxidoreductase (deaminating) (EC 1.4.3.5), encoded by acIB-AMD-7_CDS_1605.
- L-Glutamine + Glyceraldehyde3-phosphate + D-Ribulose5-phosphate -> 3 H2O + Phosphate + Pyridoxal phosphate + L-Glutamate + 2 H+ in the cytosol. rxn05144, encoded by acIB-AMD-7_CDS_1003 or acIB-AMD-7_CDS_1004.
- 2-Oxoglutarate + 4-(Phosphonooxy)-threonine <-> L-Glutamate + 2-Oxo-3-hydroxy-4-phosphobutanoate in the cytosol. O-Phospho-4-hydroxy-L-threonine:2-oxoglutarate aminotransferase (EC 2.6.1.52), encoded by acIB-AMD-7_CDS_1603.
- H2O + NAD + D-Erythrose4-phosphate -> NADH + 2 H+ + 4-Phosphoerythronate in the cytosol. D-erythrose 4-phosphate:NAD+ oxidoreductase (EC 1.2.1.72), encoded by acIB-AMD-7_CDS_1593.
- O2 + Pyridoxine phosphate -> Pyridoxal phosphate + H2O2 in the cytosol. Pyridoxine 5-phosphate:oxygen oxidoreductase (deaminating) (EC 1.4.3.5), encoded by acIB-AMD-7_CDS_1605.

Genes: acIB-AMD-7_CDS_1800, acIB-AMD-7_CDS_1974, acIB-AMD-7_CDS_1605, acIB-AMD-7_CDS_1003, acIB-AMD-7_CDS_1004, acIB-AMD-7_CDS_1593, acIB-AMD-7_CDS_1603